Roseibacterium-elongatum (paromita98/RECONSTRUCTION-OF-GENOME-SCALE-METABOLIC-MODEL): PHLOROGLUCINOL-DEG-PWY
Organism: Roseicyclus elongatus
8 reactions and 2 genes.

1. dihydrophloroglucinol:NADP+ oxidoreductase, EC 1.3.1.57
   NADP + Dihydrophloroglucinol <-> H+ + NADPH + Phloroglucinol  (cytosol)

2. rxn07622, EC 3.7.1.-
   H2O + Dihydrophloroglucinol -> H+ + 3-Hydroxy-5-oxohexanoate  (cytosol)

3. 3-hydroxy-5-oxohexanoyl-CoA:acetate CoA-transferase, EC 2.8.3.1, 2.8.3.8
   H+ + Acetyl-CoA + 3-Hydroxy-5-oxohexanoate <-> Acetate + 3-Hydroxy-5-oxohexanoyl-CoA  (cytosol)
   Genes: NZ_CP004372_1_1825863_1825252 and NZ_CP004372_1_1826567_1825884

4. Butanoyl-CoA:acetate CoA-transferase, EC 2.8.3.1, 2.8.3.8
   Acetate + Butyryl-CoA <-> Acetyl-CoA + Butyrate  (cytosol)
   Genes: NZ_CP004372_1_1825863_1825252 and NZ_CP004372_1_1826567_1825884

5. Acetoacetyl-CoA:acetate CoA-transferase, EC 2.8.3.1, 2.8.3.8
   Acetate + Acetoacetyl-CoA <-> Acetyl-CoA + Acetoacetate  (cytosol)
   Genes: NZ_CP004372_1_1825863_1825252 and NZ_CP004372_1_1826567_1825884

6. rxn07624, EC 2.3.1.-
   CoA + 3-Hydroxy-5-oxohexanoyl-CoA <-> H+ + Acetyl-CoA + (S)-3-Hydroxybutyryl-CoA  (cytosol)

7. Acetyl-CoA:hexanoate-CoA transferase, EC 2.8.3.1, 2.8.3.8
   Acetyl-CoA + Hexanoate <-> Acetate + Hexanoyl-CoA  (cytosol)
   Genes: NZ_CP004372_1_1825863_1825252 and NZ_CP004372_1_1826567_1825884

8. Acyl-CoA:acetate CoA-transferase, EC 2.8.3.1, 2.8.3.8
   Acetate + Acyl-CoA -> H+ + Acetyl-CoA + Alkanate  (cytosol)
   Genes: NZ_CP004372_1_1825863_1825252 and NZ_CP004372_1_1826567_1825884